One subsystem of Lactobacillus crispatus 2029 (Tjmoutinho/Lactobacillus), a genome-scale metabolic model of Lactobacillus crispatus 2029: 7 reactions and 4 genes.
The model file names no subsystems; reactions are grouped by the subsystem or pathway that their identifiers have in BiGG, VMH, KEGG or MetaCyc, so a group may be only a fragment of its pathway.

- H2O + N-acetyl-LL-2,6-diaminopimelate ⇌ Acetate + LL-2,6-Diaminopimelate in the cytosol. N6-Acetyl-LL-2,6-diaminoheptanedioate amidohydrolase (EC 3.5.1.47), encoded by 1381118_._3_._peg_._1712.
- LL-2,6-Diaminopimelate ⇌ meso-2,6-Diaminopimelate in the cytosol. LL-2,6-Diaminoheptanedioate 2-epimerase (EC 5.1.1.7), encoded by 1381118_._3_._peg_._435.
- H+ + meso-2,6-Diaminopimelate → CO2 + L-Lysine in the cytosol. meso-2,6-diaminoheptanedioate carboxy-lyase (L-lysine-forming) (EC 4.1.1.20), encoded by 1381118_._3_._peg_._1714.
- ATP + meso-2,6-Diaminopimelate + UDP-N-acetylmuramoyl-L-alanyl-D-glutamate → ADP + Phosphate + H+ + UDP-N-acetylmuramoyl-L-alanyl-D-gamma-glutamyl-meso-2-6-diaminopimelate in the cytosol. UDP-N-acetylmuramoyl-L-alanyl-D-glutamate:(L)-meso-2,6-diaminoheptanedioate gamma-ligase (ADP-forming) (EC 6.3.2.13), no gene assigned.
- ATP + Ala-Ala + UDP-N-acetylmuramoyl-L-alanyl-D-gamma-glutamyl-meso-2-6-diaminopimelate → ADP + Phosphate + H+ + UDP-N-acetylmuramoyl-L-alanyl-D-glutamyl-6-carboxy-L-lysyl-D-alanyl- D-alanine in the cytosol. UDP-N-acetylmuramoyl-L-alanyl-D-glutamyl-meso-2,6-diaminoheptanedioate:D-alanyl-D-alanine ligase(ADP-forming) (EC 6.3.2.10, 6.3.2.15), no gene assigned.
- L-2-Amino-6-oxopimelate → H2O + H+ + tetrahydrodipicolinate in the cytosol. rxn03012 (EC 3.5.99.-), no gene assigned.
- H2O + Acetyl-CoA + tetrahydrodipicolinate ⇌ CoA + L-2-Acetamido-6-oxopimelate in the cytosol. Acetyl-CoA:L-2,3,4,5-tetrahydrodipicolinate N2-acetyltransferase (EC 2.3.1.89), encoded by 1381118_._3_._peg_._1713.

Genes: 1381118_._3_._peg_._1713, 1381118_._3_._peg_._435, 1381118_._3_._peg_._1712, 1381118_._3_._peg_._1714

Subsystem: Lysine biosynthesis